One subsystem of M_barkeri_model_iMG746_trimmed_nocaps (PhysiCelldFBA/pcdfba-release-runs), a genome-scale metabolic model of an organism or community that the file does not name: 3 reactions and 5 genes.

reaction | equation | compartment | EC | gene rule | PMID
glutamate synthase F420 | 2-Oxoglutarate + coenzyme-ferredoxin-420-2-reduced + L-Glutamine → coenzyme-ferredoxin-420-2-oxidized + 2 L-Glutamate + H | cytoplasm | - | Mbar_A0662 and Mbar_A0663 and Mbar_A0664 and Mbar_A0665 | -
Glutamate Dehydrogenase (NAD) | L-Glutamate + H2O + Nicotinamide-adenine-dinucleotide ⇌ 2-Oxoglutarate + H + Nicotinamide-adenine-dinucleotide--reduced + Ammonium | cytoplasm | - | Mbar_A2938 | -
Glutamate Dehydrogenase (NADP) | L-Glutamate + H2O + Nicotinamide-adenine-dinucleotide-phosphate ⇌ 2-Oxoglutarate + H + Nicotinamide-adenine-dinucleotide-phosphate--reduced + Ammonium | cytoplasm | 1.4.1.13, 1.4.1.3, 1.4.1.4 | Mbar_A2938 | -

Genes: Mbar_A0662, Mbar_A0663, Mbar_A0664, Mbar_A0665, Mbar_A2938

Subsystem: Glutamate Metabolism